Exchange/demand reaction in Escherichia coli G58 1
Subsystem of AGORA2 Escherichia coli G58 1, a genome-scale metabolic model of Escherichia coli G58 1, version 2.01. It holds 581 reactions and 107 genes.

1. Demand for ATP, Cytosolic (DM_atp_c_)
   ATP + Water -> ADP + proton + hydrogenphosphate  (cytosol)

2. DNA replication (dreplication)
   -> DNA replication  (cytosol)
   Genes: BE95_RS06830 and (WP_000761770.1 or BE95_RS06620 or WP_000918827.1) and BE95_RS03480 and BE95_RS17850 and unknown genes and (BE95_RS01725 or WP_001381697.1) and BE95_RS09530 and BE95_RS20050 and (WP_000072067.1 or BE95_RS03490) and unknown genes and (WP_001281242.1 or BE95_RS10345) and (WP_000059111.1 or BE95_RS03475) and BE95_RS02950 and unknown genes and BE95_RS06785 and BE95_RS18605 and unknown gene

3. Protein biosynthesis (pbiosynthesis)
   -> Protein biosynthesis  (cytosol)
   Genes: BE95_RS05495 and BE95_RS05490 and BE95_RS05465 and BE95_RS09595 and BE95_RS06045 and BE95_RS05485 and BE95_RS06625 and BE95_RS05830 and (BE95_RS05540 or BE95_RS19410) and BE95_RS05440 and BE95_RS12645 and BE95_RS05450 and BE95_RS05460 and BE95_RS06040 and BE95_RS03810 and BE95_RS05470 and BE95_RS20810 and BE95_RS12655 and BE95_RS05505 and BE95_RS05125 and BE95_RS05525 and BE95_RS05530 and BE95_RS05500 and BE95_RS02095 and BE95_RS08620 and BE95_RS20030 and BE95_RS15600 and BE95_RS05435 and BE95_RS01015 and BE95_RS05480 and BE95_RS06140 and BE95_RS03805 and BE95_RS16500 and BE95_RS11865 and BE95_RS00730 and BE95_RS10865 and BE95_RS02100 and (BE95_RS05595 or WP_000004473.1) and BE95_RS09065 and BE95_RS02090 and BE95_RS01010 and BE95_RS08635 and BE95_RS05565 and unknown gene and BE95_RS13025 and BE95_RS05825 and BE95_RS0121570 and unknown genes and BE95_RS04170 and unknown gene and BE95_RS05330 and BE95_RS11910 and BE95_RS03470 and BE95_RS12650 and (BE95_RS02340 or BE95_RS19405) and BE95_RS17840 and BE95_RS18345 and BE95_RS16320 and BE95_RS05445 and BE95_RS05455 and BE95_RS12640 and BE95_RS05510 and BE95_RS04175 and BE95_RS01020 and (BE95_RS01375 or BE95_RS07350) and BE95_RS05475 and BE95_RS0123765 and BE95_RS05550 and unknown gene and BE95_RS05515 and BE95_RS05555 and unknown gene and BE95_RS05520 and BE95_RS05335 and BE95_RS20125 and BE95_RS05545

4. RNA transcription (rtranscription)
   -> RNA transcription  (cytosol)
   Genes: unknown genes and BE95_RS02080 and BE95_RS08795 and unknown gene and (WP_000437375.1 or BE95_RS06615) and BE95_RS02085 and (WP_001031057.1 or BE95_RS06120) and (WP_000239730.1 or BE95_RS0124000) and BE95_RS08630 and BE95_RS09875 and BE95_RS06670 and BE95_RS05560

Boundary reactions, cytosol, leaves the system: 4-Hydroxy-benzyl alcohol; 5-deoxyribose; 5-Methylthio-D-ribose; S-Adenosyl-4-methylthio-2-oxobutanoate; glycolaldehyde; Hydroquinone; Sodium; Biotin; 5-Deoxyadenosine; glycine betaine; KDO(2)-lipid IV(A) with laurate; [ThiS protein].

Boundary reactions, cytosol, both ways: 4,5-dihydroxy-2,3-pentanedione; Produced biomass; 5,6-Dimethylbenzimidazole; Sulfur; Thiocarboxy-[ThiS protein].

Boundary reactions, extracellular space, both ways: 1,5-Diaminopentane; 1-hydroxy S-ibuprofen; 1-hydroxy S-ibuprofen-glucuronide; 1-OH-midazolam-glucuronide; 1-OH-midazolam; 2-Dehydro-3-deoxy-D-gluconate; 2-Demethylmenaquinone 8; 2-hydroxy-atorvastatin-acid / ortho-hydroxy-atorvastatin acid; 2-hydroxy-atorvastatin-acyl-glucuronide; 2-hydroxy-atorvastatin-lactone / ortho-hydroxy-atorvastatin lactone; 2-hydroxy-atorvastatin-lactone-glucuronide; 2-hydroxy-S-ibuprofen; 2-hydroxy S-ibuprofen-glucuronide; 2-Hydroxyphenylacetate; 2-Oxobutanoate; 2-Hydroxycarbamazepine; 2-Hydroxy Carbamazepine Glucuronide; 2-Hydroxymetronidazole; 2-Hydroxymetronidazole Glucuronide; L-dopa; 3-hydroxy S-ibuprofen; 3-hydroxy S-ibuprofen-glucuronide; 3-methoxy-acetaminophen; 3-Hydroxycarbamazepine; 3-Hydroxy Carbamazepine Glucuronide; 3-Hydroxydesloratadine; 3-Hydroxydesloratadine Glucuronide; 3-Hydroxy N-Desethylamiodarone (3-Hydroxy_MDEA) (M8); 3-Hydroxy N-Desethylamiodarone Glucuronide (3-Hydroxy_MDEA_Glc) (M15); 3-Hydroxymorphinan; 3-Hydroxymorphinan O-Glucuronide; 4-Aminobutanoate; 4-Aminobenzoate; 4-Dehydroxytempol; 4-Dehydroxytempol 1-O-Glucuronide; 4-OH-midazolam-glucuronide; (4-hydroxyphenyl)acetaldehyde; 4-Hydroxydiclofenac; 4-Hydroxydiclofenac Glucuronide; 4-Hydroxybenzyl Ketoprofen; 4-Hydroxybenzyl Ketoprofen Glucuronide; 4-Hydroxy Levamisole (M1); 4-Hydroxy Levamisole Glucuronide; 4-Hydroxymethamphetamine; 4-Hydroxymethamphetamine Glucuronide; 4-Hydroxypropanolol; 4-Hydroxypropranolol Glucuronide; 4-Hydroxytriazolam; 4-Hydroxy Triazolam Glucuronide; 4-Hydroxyvoriconazole; 4-Hydroxyvoriconazole Glucuronide; 4-OH-midazolam; 5-Aminosalicylic Acid (Mesalamine); 5-Fluorouracil; 5-Methyltetrahydrofolate; 5-Hydroxy-Sulfapyridine; 5-Hydroxy-Sulfapyridine-O-Glucuronide; 5-hydroxy-fluvastatin; 5-hydroxy-fluvastatin-glucuronide; 6-beta-OH-gliclazide; 6-beta-OH-gliclazide-glucuronide; 6-hydroxy-fluvastatin; 6-hydroxy-fluvastatin-glucuronide; 7-Aminoclonazepam; 7-beta-OH-gliclazide; 7-beta-OH-gliclazide-glucuronide; 7-Dehydrochenodeoxycholate; 3alpha,12alpha-Dihydroxy-7-oxo-5beta-cholanate; 7-hydroxy-Efavirenz; 7-hydroxy-Efavirenz Glucuronide; 8,14-Dihydroxyefavirenz; 8,14-Dihydroxyefavirenz Glucuronide; 8-hydroxy-Efavirenz; 8-hydroxy-Efavirenz Glucuronide; chenodeoxycholate; L-cysteate(1-); N-Hydroxylated Phenacetin; N-Hydroxylated Phenacetin Glucuronide; R-6-Hydroxywarfarin; R-6-Hydroxywarfarin Glucuronate; R-7-Hydroxywarfarin; R-7-Hydroxy Warfarin Glucuronate; R-8-Hydroxywarfarin; R-8-Hydroxywarfarin Glucuronate; S-4-Hydroxywarfarin; S-4-Hydroxywarfarin Glucuronate; S-6-Hydroxywarfarin; S-6-Hydroxywarfarin Glucuronate; Acetate; N-Acetyl-5-Aminosalicylic Acid; Acetyl 4-Aminobenzoylglycine; Acetyl 4-Aminobenzoylglycine Glucuronide; Acetoacetate; Acetaldehyde; N-acetyl-D-glucosamine; N-Acetylisoniazid; acetaminophen/ paracetamol; Acetaminophen Glucuronide; Acetaminophen glucuronide; Adenosine; Adenosylcobalamin; 2-Oxoglutarate; D-alanine; L-alanine; L-alanyl-L-aspartate; L-alanyl-L-glutamine; L-alanyl-L-glutamate; L-alanylglycine; L-alanyl-L-histidine; L-alanyl-L-leucine; L-alanyl-L-threonine; Allantoin; 4-Hydroxyalprazolam; 4-Hydroxyalprazolam Glucuronide; Alpha-Hydroxyalprazolam; Alpha-Hydroxyalprazolam Glucuronide; Desmethylalfentanil (AM14); Desmethylalfentanil Glucuronide (AM14 Glucuronide); AM1c (cyclosporine); AM1c-glucuronide (cyclosporine); N-(4-Hydroxyphenyl)Propanamide (AM5); N-(4-Hydroxyphenyl)Propanamide Glucuronide (AM5 Glucuronide); Desmethylnoralfentanil (AM6); Desmethylnoralfentanil Glucuronide (AM6 Glucuronide); Amiodarone; Carboxylamiodarone (M12); Carboxylamiodarone Glucuronide (M19); Amiodarone Glucuronide (M16); 4-Aminobenzoylglycine; 4-Aminobenzoylglycine Glucuronide; Oxidation Product Of M3 M6; Amantadine M6 Glucuronide; 7-Amino Nitrozepam; L-arabinose; Arbutin; L-arginine; L-asparagine; arsenite; arsenate; L-aspartate; atorvastatin-acid; atorvastatin-acyl-glucuronide / G2; atorvastatin-ether-glucuronide -G1; atorvastatin-lactone; atorvastatin-lactone-ether-glucuronide / G3; (Bis-(P-Hydroxyphenyl)-Pyridyl-2-Methane; Bis-(P-Hydroxy-Phenyl)-Pyridyl-2-Methane Glucuronide; BILR 355; BILR M10; BILR M12.

Boundary reactions, extracellular space, both ways: BILR M14; BILR M15; BILR M16; BILR M7; Bosentan; Bosentan Glucuronide; Biotin; Butyrate; butanesulfonate; benzoate; Benzoic Acid Glucuronide; Benzamide; calcium(2+); S-carboxy ibuprofen; S-carboxy ibuprofen glucuronide; Cob(I)alamin; Cob(II)alamin; Carbamazepine; Carbamazepine Glucuronide; Cadmium; CD6168; CD6168 Glucuronide; L-cysteinylglycine; Chloramphenicol; Chloramphenicol 3-Glucuronide; Choline; Cholate; Citrate; Chloride; Celecoxib; Carboxycelecoxib; Carboxycelecoxib Glucuronide; Celecoxib Glucuronide; Clopidogrel Carboxylic Acid; Clopidogrel Acyl-Beta-D-Glucuronide; Carbon dioxide; Co2+; L-Carnitine; cerivastatin-M1; cerivastatin-M23; cytosine; crotonobetaine; Cu2+; cerivastatin-M1-glucuronide; cerivastatin-M23-glucuronide; Cyanate; Cytidine; Clonazepam; Deaminated Amiodarone (M5); Deaminated Amiodarone Glucuronide (M14); 2-deoxyadenosine; Diclofenac; Diclofenac Acyl Glucuronide; deoxycholic acid; Deoxycytidine; Di-N-Desethylamiodarone (DDEA); Di-N-Desethylamiodarone Glucuronide Conjugate (DDEA_Glc); Desmethylastemizole; Desmethylastemozole Glucuronide; Gemcitabine; 2,2-Difluorodeoxyuridine; glycochenodeoxycholate; Deoxyguanosine; 2,3-dihydroxicinnamic acid; 3-(2,3-Dihydroxyphenyl)propanoate; Digoxin; Digoxin 16-Glucuronide; Deoxyinosine; Deleobuvir; Deleobuvir Glucuronide; Dimethylamine; Dimethyl sulfide; Dimethyl sulfoxide; 5-O-Desmethyl Donepezil; 6-O-Desmethyldonepezil; Donepezil Metabolite M11; Donepezil Metabolite M12; Donepezil Metabolite M13; Donepezil Metabolite M14; Donepezil Metabolite M9; Etravarine Dihydroxylated (M4, M5, M6); Etravarine Dihydroxylated Glucuronide; Dihydroxyvoriconazole; Dihydroxyvoriconazole Glucuronide; Dopamine; 2-deoxy-D-ribose; Deoxyuridine; Dextrorphan; Dextrorphan O-Glucuronide; Efavirenz; Efavirenz Glucuronide; Eltrombopag; Eltrombopag Glucuronide (M2); Eltrombopag M3 (Glucuronide Conjugate); Eltrombopag M4 (Glucuronide Conjugate); Estradiol c; 17beta-estradiol 3-glucosiduronic acid; Estriol c; 16-Glucuronide-estriol; Estrone cytosol; estrone 3-glucosiduronic acid; Ethanolamine; ethanesulfonate; Ethanol; Ezetimibe; Ezetimibe Glucuronide; formaldehyde; 5-Fluorocytosine; Fe2+; Fe3+; Ferrichrome; Folate; Formate; D-Fructose; D-Fructuronate; L-Fucose 1-phosphate; Fumarate; fluvastatin; fluvstatin-glucuronide; des-isopropyl-dihydro-fluvastatin-tetranor; des-isopropyl-dihydro-fluvastatin-tetranor-glucuronide; D-Glucose 6-phosphate; D-Galactose; D-Galactarate; D-Galactonate; galactitol; D-Galacturonate; D-Glucosamine; gamma-butyrobetaine; glycocholate; glucuronide-conjugate of 3-methoxy-acetaminophen; D-glucose; D-gluconate; D-glucarate(2-); D-glucuronate; L-glutamine; Galantamine; Galantamine Glucuronide; L-glutamate; Glycine; Glycyl-L-asparagine; Glycyl-L-aspartate; glycine betaine; Glycerol; Glycerol 3-phosphate; Gly-Cys; Glycyl-L-glutamine; Glycyl-L-glutamate; Glycylleucine; Glycyl-L-methionine.

Boundary reactions, extracellular space, both ways: Glycylphenylalanine; Glycylproline; Glycyl-L-tyrosine; Gemfibrozil; Gemfibrozil 1-O-Beta-Glucuronide; Gemfibrozil M1 (4-Ring Hydroxylated Metabolite); Gemfibrozil M2 (Benzyl Alcohol Metabolite); Gemfibrozil M3 (Benzoic Acid Metabolite); M3 Glucuronide; M2 Glucuronide; M1 Glucuronide; glucuronide-thiomethyl-acetaminophen conjugate; proton; Hydrogen; Water; Hexadecanoate (n-C16:0); hexanesulfonate; Hg2+; L-histidine; Hesperetin; Hesperetin 3,7-Diglucuronide; Hesperetin 3-O-Glucuronide (Aglycone Of Hesperidin); Hesperetin 3-O-Sulfate; Hesperetin 3-O-Glucuronide 7-Sulfate; Hesperetin 7-O-Glucuronide (Aglycone Of Hesperidin); Hesperetin 7-O-Sulfate; Hesperetin 7-O-Glucuronide 3-Sulfate; Hypoxanthine; ibuprofen-S; ibuprofen acyl glucuronide; L-Idonate; L-isoleucine; Indomethacin; Indomethacin Glucuronide; indole-3-acetate; Indole; Inosine; Indinavir; Indanyl Glucuronide M1; Isethionic acid; Isoniazid; Isosorbide 5-Mononitrate; Isosorbide 5-Mononitrate 2-Beta-D-Glucuronide; potassium; Ketoprofen (2-(3-Benzoylphenyl)Propionic Acid); Ketoprofen Glucuronide; D-lactate; L-lactate; Lactulose; Lactose; L-leucine; Losartan-E3174/ losartan-M6; Losartan; Losartan-N1-glucuronide; Losartan-M4 (glucuronide derivative); Losartan-N2-glucuronide / Losartan-M7; L-lysine; L-malate; Maltose; Maltohexaose; maltotriose; D-Mannose; D-Mannose 6-phosphate; mannotriose (beta-1,4); Midazolam; Midazolam Glucuronide; Midazolam-Glucuronide; Melibiose; methanol; D-Methionine; L-methionine; L-methionyl-L-alanine; L-methionine-R-sulfoxide; L-Methionine Sulfoxide; magnesium; Misonidazole; Misonidazole Glucuronide; Mn2+; D-Mannitol; 3-(n-Morpholino)Propanesulfonic Acid; Menaquinone 7; Menaquinone 8; Morphine; Morphine 3-Glucuronide; Morphine 6-Glucuronide; methanesulfonate; Metronidazole; Metronidazole Beta-D-Glucuronide; Sodium; Nicotinate; Nicotinamide; Nitrosochloramphenicol; Ammonium; NMN; Nitrite; Nitrate; Nisoldipine (M5); Nisoldipine (M5) Glucuronide; Norverapamil; Norverapamil Glucuronide; Nitrazepam, Benzalin, Neozepam; O2; octadecanoate (n-C18:0); O-Desmethylepigalantamine; O-Desmethylepigalantamine Glucuronide; O-Desmethylgalantamine; O-Desmethylgalantamine Glucuronide; Etravarine Monohydroxylated (M1, M2, M3); Etravarine Monohydroxylated Glucuronide (M7); P-Hydroxyphenobarbital; Phenobarbital O-Glucuronide; Ornithine; oxalate(2-); phenylacetate; Lead; p-Cresol; L-phenylalanine; Protoheme; p-hydroxyphenylpropionic acid; 3-(3-Hydroxyphenyl)Propionate Glucuronide; Phenacetin Glucuronide; hydrogenphosphate; Pimelate; (R)-Pantothenate; Propionate; Diphosphate; Phenylpropanoate; L-proline; Probenecid; Probenecid Acyl Beta-D-Glucuronide; Prontosil; Prontosil Glucuronide; Propranolol; Propranolol Glucuronide; Paroxetine Mi; Paroxetine Mii; Paroxetine Mii Glucuronide; Paroxetine Mi Glucuronide; Putrescine; pitavastatin; pitavastatin-glucuronide; pravastatin; pravastatin glucuronide; Pyridoxamine; Pyridoxal; Pyridoxine; R406; Lactam N-Glucuronide Of R406; R529; Glucuronide R529.

Boundary reactions, extracellular space, both ways: R788 (Fostamatinib); Regorafenib; regorafenib-N-ß-glucuronide; Repaglinide; Repaglinide Acyl-Beta-D-Glucuronide; D-ribose; Riboflavin; L-Rhamnose; SKF 104557 (N-Despropyl Ropinirole); SKF 104557 Carbamyl Glucuronide; SKF 96990; SKF 96990 Glucuronide; Hydroxy Ropinirole; SKF 89124 Glucuronide; rosuvastatin; rosuvastatin-glucuronide; Salicin; Sb-611855 (Intermediate Of M3); Sb_Y (Intermediate Of M4); D-glucitol; SCH 488128; SCH 57871; SCH 57871 Glucuronide; selenate; selenite; D-serine; L-serine; Nw 1689 (N-Dealkylated Safinamide); Nw 1689 Acyl Glucuronide; Sulfathiazole; Sulfathiazole Glucuronide; Siroheme; simvastatin-acyl-glucuronide; 2-Sulfamoylacetylphenol; 2-Sulfamoylacetylphenol Glucuronide; simvastatin dihydroxy acid form; SN-38; SN38 glucuronide; sulfate; Spermidine; Sulfinpyrazone; Sulfinpyrazone Glucuronide; Sulfinpyrazone Sulfone; Sulfinpyrazone Sulfone Glucuronide; Sitagliptin; Sitagliptin M3 (Ether Glucuronide Conjugate Of A Hydroxylated Derivative); Sitagliptin M4 (N-Carbomyl Glucuronide Conjugate); Stachyose; Succinate; Sucrose; sulfoacetate; D-Tagaturonate; N-(2-Methyl-3-Chlorophenyl)-Anthranilic Acid; Taurine; taurocholate; taurochenodeoxycholate; Taurodeoxycholic acid; Troglitazone; Troglitazone Glucuronide; 5,6,7,8-Tetrahydrofolate; Thiamin; L-threonine; thiomethyl-sulphoxide-conjugate-acetaminophen; Thymidine; Tolfenamic Acid; Tolfenamic Acid 1A; Tolfenamic Acid 1B; Tolfenamic Acid 1X; Tolfenamic Acid 2; Tolfenamic Acid 2A; Tolfenamic Acid 3; Tolfenamic Acid 4; N-(2-Hydroxymethyl-3-Chlorophenyl)-Anthranilic Acid; N-(2-Hydroxymethyl-3-Chloro-4-Hydroxyphenyl)-Anthranilic Acid; N-(2-Formyl-3-Chlorophenyl) Anthranilic Acid; N-(2-Methyl-3- Chloro-4-Hydroxyphenyl)-Anthranilic Acid; Tolfenamic Acid M4A; N-(2-Methyl-3-Chloro-5-Hydroxyphenyl)-Anthranilic Acid; Tolfenamic Acid M5A; Tolfenamic Acid M5B; N-(2-Carboxy-3-Chlorophenyl)-Anthranilic Acid; N-(2-Methyl-3-Chloro-4-Metoxyphenyl)-Anthranilic Acid; Telmisartan; Telmisartan Glucuronide; trimethylamine; thiomethyl-conjugate-acetaminophen; Trimethylamine N-oxide; Tolcapone; Tolcapone N-Acetyl Amino Metabolite; Tolcapone N-Acetyl Amino Glucuronide; Tolcapone Amine Derivative; Tolcapone Amine Glucuronide; Tolcapone 3-Beta-D-Glucuronide; Tempol 1-O-Glucuronide And 4-O-Glucoside; Tempol 4-O-Glucoside; Tempol 4-O-Glucuronide; Tempol Hydroxylamine; Trehalose; L-tryptophan; thiomethyl-sulphoxide-acetaminophen-glucuronide; thiosulfate(2-); tetradecanoate (n-C14:0); L-tyrosine; uracil; Uridine; L-valine; Xanthine; xanthosine; aldehydo-D-xylose; Zinc.